Sulfur relay system - Corynebacterium diphtheriae HC04
KEGG pathway cda04122
Organism: Corynebacterium diphtheriae HC04 (Prokaryotes > Bacteria > Actinomycetota > Corynebacterium)
Genes are placed on KEGG's reference pathway by orthology. The organism may not use every step.
Class: Genetic Information Processing > Folding, sorting and degradation

Interactions and regulation (reference wiring, genes placed by orthology)
  Key: -> activation, -| inhibition, => induced expression, =| repressed expression, --- binding, -+- dissociation, ..> indirect effect, -/- lost interaction, ... state change.
  iscS -> sseA/sseC/sseB
  iscS -> thiF/moeZ

Genes
  iscS (CDHC04_0988): cysteine desulfurase [K04487; EC 2.8.1.7]
  sseA (CDHC04_0557): putative thiosulfate sulfurtransferase [K01011; EC 2.8.1.1, 2.8.1.2]
  sseC (CDHC04_1182): thiosulfate sulfurtransferase [K01011; EC 2.8.1.1, 2.8.1.2]
  sseB (CDHC04_2024): thiosulfate sulfurtransferase [K01011; EC 2.8.1.1, 2.8.1.2]
  trmU (CDHC04_0990): tRNA (5-methylaminomethyl-2-thiouridylate)-methyltransferase [K00566; EC 2.8.1.13]
  moaA (CDHC04_0413): molybdenum cofactor biosynthesis protein [K03639; EC 4.1.99.22]
  thiF (CDHC04_0029): thiamine biosynthesis protein [K21147; EC 2.7.7.80, 2.7.7.-, 2.8.1.11, 2.8.1.-]
  moeZ (CDHC04_0398): molybdopterin biosynthesis protein [K21147; EC 2.7.7.80, 2.7.7.-, 2.8.1.11, 2.8.1.-]
  moaC (CDHC04_0411): molybdenum cofactor biosynthesis protein [K03637; EC 4.6.1.17]
